One subsystem of Lactobacillus plantarum strain 2003wt genome assembly (Tjmoutinho/Lactobacillus), a genome-scale metabolic model of Lactiplantibacillus plantarum: 13 reactions and 11 genes.
The model file names no subsystems; reactions are grouped by the subsystem or pathway that their identifiers have in BiGG, VMH, KEGG or MetaCyc, so a group may be only a fragment of its pathway.

reaction | equation | compartment | EC | gene rule | PMID
UTP:D-Tagatose 6-phosphate 1-phosphotransferase | UTP + D-Tagatose 6-phosphate <=> UDP + H+ + D-Tagatose 1,6-biphosphate | cytosol | 2.7.1.11 | 1590_._550_._peg_._2309 or 1590_._550_._peg_._771 | -
CTP:D-Tagatose 6-phosphate 1-phosphotransferase | CTP + D-Tagatose 6-phosphate <=> H+ + CDP + D-Tagatose 1,6-biphosphate | cytosol | 2.7.1.11 | 1590_._550_._peg_._2309 or 1590_._550_._peg_._771 | -
ATP:D-tagatose-6-phosphate 1-phosphotransferase | ATP + D-Tagatose 6-phosphate <=> ADP + H+ + D-Tagatose 1,6-biphosphate | cytosol | 2.7.1.11, 2.7.1.144, 2.7.1.56 | 1590_._550_._peg_._873 or 1590_._550_._peg_._2824 or (1590_._550_._peg_._2309 or 1590_._550_._peg_._771) or 1590_._550_._peg_._534 | -
ITP:D-Tagatose 6-phosphate 1-phosphotransferase | ITP + D-Tagatose 6-phosphate <=> H+ + IDP + D-Tagatose 1,6-biphosphate | cytosol | 2.7.1.11 | 1590_._550_._peg_._2309 or 1590_._550_._peg_._771 | -
UDPglucose 4-epimerase | UDP-glucose <=> UDP-galactose | cytosol | 5.1.3.2 | 1590_._550_._peg_._1243 or 1590_._550_._peg_._864 | -
UTP:alpha-D-galactose-1-phosphate uridylyltransferase | UTP + D-Galactose 1-phosphate <=> PPi + UDP-galactose | cytosol | 2.7.7.10 | 1590_._550_._peg_._2098 | -
a-galactosidase (stachyose) | H2O + Stachyose => Galactose + Melitose | cytosol | 3.2.1.22 | 1590_._550_._peg_._530 | -
melibiose galactohydrolase | H2O + Melibiose <=> D-Glucose + Galactose | cytosol | 3.2.1.22 | 1590_._550_._peg_._530 | -
ATP:D-galactose 1-phosphotransferase | ATP + Galactose <=> ADP + H+ + D-Galactose 1-phosphate | cytosol | 2.7.1.6 | 1590_._550_._peg_._534 | -
Raffinose galactohydrolase | H2O + Melitose => Sucrose + Galactose | cytosol | 3.2.1.22 | 1590_._550_._peg_._530 | -
sucrose glucohydrolase | H2O + Sucrose => D-Glucose + D-Fructose | cytosol | 3.2.1.10, 3.2.1.20, 3.2.1.48 | 1590_._550_._peg_._3318 | -
2-dehydro-3-deoxy-D-galactonate-6-phosphate D-glyceraldehyde-3-phosphate-lyase (pyruvate-forming) | 2-Dehydro-3-deoxy-D-galactonate 6-phosphate <=> Pyruvate + Glyceraldehyde3-phosphate | cytosol | 4.1.2.21, 4.1.2.55 | 1590_._550_._peg_._3296 | -
rxn03838 | H2O + Manninotriose => Galactose + Melibiose | cytosol | 3.2.1.22 | 1590_._550_._peg_._530 | -

Subsystem: Galactose metabolism